One subsystem of Cecum.out.p_ctg.gfa.seq.fa.len.circular.fa.045 (ParkinsonLab/ChickenGIT_modeling), a genome-scale metabolic model of an organism or community that the file does not name: 29 reactions and 1 gene.

reaction | equation | compartment | EC | gene rule | PMID
Butyryl-[acyl-carrier protein]:malonyl-CoA C-acyltransferase(decarboxylating, oxoacyl- and enoyl-reducing) | H+ + NADH + But-2-enoyl-[acyl-carrier protein] => NAD + Butyryl-ACP | cytosol | 2.3.1.85, 2.3.1.86 | Cecum_out_p_ctg_gfa_seq_fa_len_circular__623714_622158 | -
butyryl-[acyl-carrier protein]:malonyl-[acyl-carrier-protein] C-acyltransferase (decarboxylating) | H+ + Butyryl-ACP + Malonyl-acyl-carrierprotein- => CO2 + 3-Oxohexanoyl-[acp] + ACP | cytosol | 2.3.1.85, 2.3.1.86 | Cecum_out_p_ctg_gfa_seq_fa_len_circular__623714_622158 | -
(3R)-3-Hydroxyhexanoyl-[acyl-carrier-protein]:NADP+ oxidoreductase | NADP + D-3-Hydroxyhexanoyl-[acp] <=> H+ + NADPH + 3-Oxohexanoyl-[acp] | cytosol | 2.3.1.85, 2.3.1.86 | Cecum_out_p_ctg_gfa_seq_fa_len_circular__623714_622158 | -
Dodecanoyl-[acyl-carrier protein]:malonyl-CoA C-acyltransferase(decarboxylating, oxoacyl- and enoyl-reducing) | H+ + NADH + (2E)-Dodecenoyl-[acp] => NAD + Dodecanoyl-ACP | cytosol | 2.3.1.85, 2.3.1.86 | Cecum_out_p_ctg_gfa_seq_fa_len_circular__623714_622158 | -
dodecanoyl-[acyl-carrier-protein]:malonyl-[acyl-carrier-protein] C-acyltransferase (decarboxylating) | H+ + Dodecanoyl-ACP + Malonyl-acyl-carrierprotein- => CO2 + 3-oxotetradecanoyl-acp + ACP | cytosol | 2.3.1.85, 2.3.1.86 | Cecum_out_p_ctg_gfa_seq_fa_len_circular__623714_622158 | -
(3R)-3-Hydroxytetradecanoyl-[acyl-carrier-protein]:NADP+ oxidoreductase | NADP + HMA <=> H+ + NADPH + 3-oxotetradecanoyl-acp | cytosol | 2.3.1.85, 2.3.1.86 | Cecum_out_p_ctg_gfa_seq_fa_len_circular__623714_622158 | -
(3R)-3-Hydroxybutanoyl-[acyl-carrier-protein] hydro-lyase | D-3-Hydroxyhexanoyl-[acp] <=> H2O + (2E)-Hexenoyl-[acp] | cytosol | 2.3.1.85, 2.3.1.86 | Cecum_out_p_ctg_gfa_seq_fa_len_circular__623714_622158 | -
Hexanoyl-[acyl-carrier protein]:malonyl-CoA C-acyltransferase(decarboxylating, oxoacyl- and enoyl-reducing) | H+ + NADH + (2E)-Hexenoyl-[acp] => NAD + Hexanoyl-ACP | cytosol | 2.3.1.85, 2.3.1.86 | Cecum_out_p_ctg_gfa_seq_fa_len_circular__623714_622158 | -
hexanoyl-[acyl-carrier protein]:malonyl-[acyl-carrier-protein] C-acyltransferase (decarboxylating) | H+ + Hexanoyl-ACP + Malonyl-acyl-carrierprotein- => CO2 + 3-oxooctanoyl-acp + ACP | cytosol | 2.3.1.85, 2.3.1.86 | Cecum_out_p_ctg_gfa_seq_fa_len_circular__623714_622158 | -
(3R)-3-Hydroxyoctanoyl-[acyl-carrier-protein]:NADP+ oxidoreductase | NADP + (R)-3-Hydroxyoctanoyl-[acyl-carrier protein] <=> H+ + NADPH + 3-oxooctanoyl-acp | cytosol | 2.3.1.85, 2.3.1.86 | Cecum_out_p_ctg_gfa_seq_fa_len_circular__623714_622158 | -
Hexanoyl-[acyl-carrier protein]:oxoacyl- and enoyl-reducing and thioester-hydrolysing) | H+ + NADPH + (2E)-Hexenoyl-[acp] => NADP + Hexanoyl-ACP | cytosol | 2.3.1.86, 2.3.1.85 | Cecum_out_p_ctg_gfa_seq_fa_len_circular__623714_622158 | -
(3R)-3-Hydroxypalmitoyl-[acyl-carrier-protein] hydro-lyase | R-3-hydroxypalmitoyl-acyl-carrierprotein- <=> H2O + (2E)-Hexadecenoyl-[acp] | cytosol | 2.3.1.85, 2.3.1.86 | Cecum_out_p_ctg_gfa_seq_fa_len_circular__623714_622158 | -
Hexadecanoyl-[acyl-carrier protein]:malonyl-CoA C-acyltransferase(decarboxylating, oxoacyl- and enoyl-reducing) | H+ + NADH + (2E)-Hexadecenoyl-[acp] => NAD + hexadecanoyl-acp | cytosol | 2.3.1.85, 2.3.1.86 | Cecum_out_p_ctg_gfa_seq_fa_len_circular__623714_622158 | -
(3R)-3-Hydroxybutanoyl-[acyl-carrier-protein] hydro-lyase | (R)-3-Hydroxyoctanoyl-[acyl-carrier protein] => H2O + (2E)-Octenoyl-[acp] | cytosol | 2.3.1.85, 2.3.1.86 | Cecum_out_p_ctg_gfa_seq_fa_len_circular__623714_622158 | -
Octanoyl-[acyl-carrier protein]:malonyl-CoA C-acyltransferase(decarboxylating, oxoacyl- and enoyl-reducing) | H+ + NADH + (2E)-Octenoyl-[acp] => NAD + Octanoyl-ACP | cytosol | 2.3.1.85, 2.3.1.86 | Cecum_out_p_ctg_gfa_seq_fa_len_circular__623714_622158 | -
Octanoyl-[acyl-carrier protein]:malonyl-[acyl-carrier-protein] C-acyltransferase (decarboxylating) | H+ + Octanoyl-ACP + Malonyl-acyl-carrierprotein- => CO2 + 3-oxodecanoyl-acp + ACP | cytosol | 2.3.1.85, 2.3.1.86 | Cecum_out_p_ctg_gfa_seq_fa_len_circular__623714_622158 | -
(3R)-3-Hydroxydecanoyl-[acyl-carrier-protein]:NADP+ oxidoreductase | H+ + NADPH + 3-oxodecanoyl-acp => NADP + (R)-3-Hydroxydecanoyl-[acyl-carrier protein] | cytosol | 2.3.1.85, 2.3.1.86 | Cecum_out_p_ctg_gfa_seq_fa_len_circular__623714_622158 | -
(3R)-3-Hydroxybutanoyl-[acyl-carrier-protein] hydro-lyase | (R)-3-Hydroxydecanoyl-[acyl-carrier protein] <=> H2O + (2E)-Decenoyl-[acp] | cytosol | 2.3.1.85, 2.3.1.86 | Cecum_out_p_ctg_gfa_seq_fa_len_circular__623714_622158 | -
Decanoyl-[acyl-carrier protein]:malonyl-CoA C-acyltransferase(decarboxylating, oxoacyl- and enoyl-reducing) | H+ + NADH + (2E)-Decenoyl-[acp] => NAD + Decanoyl-ACP | cytosol | 2.3.1.85, 2.3.1.86 | Cecum_out_p_ctg_gfa_seq_fa_len_circular__623714_622158 | -
Decanoyl-[acyl-carrier protein]:malonyl-[acyl-carrier-protein] C-acyltransferase (decarboxylating) | H+ + Decanoyl-ACP + Malonyl-acyl-carrierprotein- => CO2 + 3-oxododecanoyl-acp + ACP | cytosol | 2.3.1.85, 2.3.1.86 | Cecum_out_p_ctg_gfa_seq_fa_len_circular__623714_622158 | -
(3R)-3-Hydroxydodecanoyl-[acyl-carrier-protein]:NADP+ oxidoreductase | NADP + D-3-Hydroxydodecanoyl-[acp] <=> H+ + NADPH + 3-oxododecanoyl-acp | cytosol | 2.3.1.85, 2.3.1.86 | Cecum_out_p_ctg_gfa_seq_fa_len_circular__623714_622158 | -
Octanoyl-[acyl-carrier protein]:malonyl-CoA C-acyltransferase(decarboxylating, oxoacyl- and enoyl-reducing and thioester-hydrolysing) | H+ + NADPH + (2E)-Octenoyl-[acp] => NADP + Octanoyl-ACP | cytosol | 2.3.1.86, 2.3.1.85 | Cecum_out_p_ctg_gfa_seq_fa_len_circular__623714_622158 | -
(3R)-3-Hydroxypalmitoyl-[acyl-carrier-protein] hydro-lyase | HMA <=> H2O + (2E)-Tetradecenoyl-[acp] | cytosol | 2.3.1.85, 2.3.1.86 | Cecum_out_p_ctg_gfa_seq_fa_len_circular__623714_622158 | -
Tetradecanoyl-[acyl-carrier protein]:malonyl-CoA C-acyltransferase(decarboxylating, oxoacyl- and enoyl-reducing) | H+ + NADH + (2E)-Tetradecenoyl-[acp] => NAD + Myristoyl-ACP | cytosol | 2.3.1.85, 2.3.1.86 | Cecum_out_p_ctg_gfa_seq_fa_len_circular__623714_622158 | -
Tetradecanoyl-[acyl-carrier protein]:malonyl-[acyl-carrier-protein] C-acyltransferase (decarboxylating) | H+ + Myristoyl-ACP + Malonyl-acyl-carrierprotein- => CO2 + 3-oxohexadecanoyl-acp + ACP | cytosol | 2.3.1.85, 2.3.1.86 | Cecum_out_p_ctg_gfa_seq_fa_len_circular__623714_622158 | -
(3R)-3-Hydroxypalmitoyl-[acyl-carrier-protein]:NADP+ oxidoreductase | NADP + R-3-hydroxypalmitoyl-acyl-carrierprotein- <=> H+ + NADPH + 3-oxohexadecanoyl-acp | cytosol | 2.3.1.85, 2.3.1.86 | Cecum_out_p_ctg_gfa_seq_fa_len_circular__623714_622158 | -
(3R)-3-Hydroxybutanoyl-[acyl-carrier protein]:NADP+ oxidoreductase | NADP + (R)-3-Hydroxybutanoyl-[acyl-carrier protein] <=> H+ + NADPH + Acetoacetyl-ACP | cytosol | 2.3.1.85, 2.3.1.86 | Cecum_out_p_ctg_gfa_seq_fa_len_circular__623714_622158 | -
Acyl-[acyl-carrier-protein]:malonyl-[acyl-carrier-protein] C-acyltransferase (decarboxylating) | H+ + Malonyl-acyl-carrierprotein- + Acetyl-ACP => CO2 + Acetoacetyl-ACP + ACP | cytosol | 2.3.1.85, 2.3.1.86 | Cecum_out_p_ctg_gfa_seq_fa_len_circular__623714_622158 | -
Dodecanoyl-[acyl-carrier protein]: malonyl-CoA C-acyltransferase(decarboxylating, oxoacyl- and enoyl-reducing and thioester-hydrolysing) | H+ + NADPH + (2E)-Dodecenoyl-[acp] => NADP + Dodecanoyl-ACP | cytosol | 2.3.1.86, 2.3.1.85 | Cecum_out_p_ctg_gfa_seq_fa_len_circular__623714_622158 | -

Subsystem: fatty acid elongation -- saturated